One subsystem of AGORA2 Staphylococcus aureus subsp aureus M809, a genome-scale metabolic model of Staphylococcus aureus subsp aureus M809, version 2.01: 5 reactions and 4 genes.

reaction | equation | compartment | EC | gene rule | PMID
Propanoate:CoA ligase (AMP-forming) irreversible | ATP + H+ + Propionate => Propinol adenylate + Diphosphate | cytosol | - | SAZG_RS12505 | -
Propinol Adenylate:Coa Ligase (AMP-Forming) Ec:6.2.1.17 Ec:6.2.1.1 | Propinol adenylate + CoA <=> AMP + H+ + Propanoyl-CoA | cytosol | 6.2.1.17 | SAZG_RS12505 | -
ATP:(R)-Glycerate 3-Phosphotransferase Ec:2.7.1.31 | ATP + D-glycerate => 3-Phospho-D-glycerate + ADP + H+ | cytosol | 2.7.1.31 | SAZG_RS15665 or SAZG_RS07470 | -
Isocitrate:NADP+ Oxidoreductase (Decarboxylating) Ec:1.1.1.42 | Isocitrate + NADP+ <=> oxalatosuccinate(3-) + H+ + NADPH | cytosol | 1.1.1.42 | SAZG_RS12310 | -
Oxalosuccinate:NADP+ Oxidoreductase (Decarboxylating) Ec:1.1.1.42 | oxalatosuccinate(3-) + H+ => 2-Oxoglutarate + CO2 | cytosol | 1.1.1.42 | SAZG_RS12310 | -

Genes: SAZG_RS12310, SAZG_RS12505, SAZG_RS15665, SAZG_RS07470

Subsystem: Unassigned